Nitrogen metabolism in Neisseria subflava
Subsystem of 28449.59 (emmamglass/Bacterial_Pathogens_GENRE_Database), a genome-scale metabolic model of Neisseria subflava. It holds 9 reactions and 14 genes.
The model file names no subsystems; reactions are grouped by the subsystem or pathway that their identifiers have in BiGG, VMH, KEGG or MetaCyc, so a group may be only a fragment of its pathway.
Gene identifiers with a prefix, such as ncz:NCTC10294_01314, appear to be sequence matches in KEGG and can belong to other species.

- Carbamate + ATP <=> ADP + Carbamoylphosphate in the cytosol. ATP:carbamate phosphotransferase (EC 2.7.2.2), encoded by ncz:NCTC10294_01314 or nsf:FAH66_10510 or nmj:NM96_08635 or haxi:HAALTHF_04080n.
- Ethylnitronate + O2 + H+ + FMNH2 <=> H2O + FMN + Acetaldehyde + Nitrite in the cytosol. ethylnitronate:oxygen 2-oxidoreductase (nitrite-forming) (EC 1.13.12.16), encoded by nsf:FAH66_05705.
- Nitrite + 3 NADH + 4 H+ => NH4OH + H2O + 3 NAD in the cytosol. ammonium-hydroxide:NADP+ oxidoreductase (EC 1.7.1.4), encoded by aprs:BI364_15200.
- Cytochrome c2+ + H+ + Nitrite <=> Cytochrome c3+ + H2O + NO in the cytosol. Nitrite Reductase (No-Forming) (EC 1.7.2.1), encoded by nfv:FAH67_01590 or put:PT7_3282 or nwe:SAMEA3174300_1210.
- 2 H2O + NH3 + 6 Cytochrome c3+ <=> 7 H+ + Nitrite + 6 Cytochrome c2+ in the cytosol. ammonia:ferricytochrome-c oxidoreductase (EC 1.7.2.2), encoded by pala:CO695_09645.
- Oxidized azurin + H2O + NO <=> Reduced azurin + H+ + Nitrite in the cytosol. Nitric-Oxide:Oxidized Azurin Oxidoreductase (EC 1.7.2.1), encoded by nfv:FAH67_01590 or put:PT7_3282 or nwe:SAMEA3174300_1210.
- 2 NO + AH2 <=> Nitrous oxide + H2O + A in the cytosol. Nitrous-Oxide:Ferricytochrome-C Oxidoreductase (EC 1.7.2.5), encoded by nsf:FAH66_01750 or txi:TH3_16230.
- N2 + H2O + A <=> Nitrous oxide + AH2 in the cytosol. Nitrogen:Ferricytochrome-C Oxidoreductase (N2O-Forming) (EC 1.7.2.4), encoded by nsf:FAH66_00790.
- R-CN + 2 H2O <=> NH3 + Carboxylic acid in the cytosol. Nitrile aminohydrolase (EC 3.5.5.1, 3.5.5.2, 3.5.5.5), encoded by pse:NH8B_1273.